One subsystem of AGORA2 Escherichia coli O103H2 str CVM9450, a genome-scale metabolic model of Escherichia coli O103H2 str CVM9450, version 2.01: 9 reactions and 20 genes.

1. N-acetylglutamate synthase, EC 2.3.1.1
   Acetyl-CoA + L-glutamate → N-acetyl-L-glutamate(2-) + Coenzyme A + proton  (cytosol)
   Genes: 1165941.3.200_1.peg

2. Acetylornithine deacetylase, reversible, EC 3.5.1.14, 3.5.1.16
   N(2)-acetyl-L-ornithine + Water ⇌ Acetate + Ornithine  (cytosol)
   Genes: 1165941.3.1806_10.peg or 1165941.3.3469_8.peg or 1165941.3.4150_14.peg or 1165941.3.6_14.peg

3. Glycine Amidinotransferase, Cytosolic, EC 2.1.4.1
   L-arginine + Glycine ⇌ guanidinoacetic acid + Ornithine  (cytosol)
   Genes: BD93_RS10110 or BD93_RS00740 or BD93_RS21960 or BD93_RS03330

4. ornithine carbamoyltransferase, EC 2.1.3.3
   Carbamoyl phosphate + Ornithine ⇌ L-citrulline + proton + hydrogenphosphate  (cytosol)
   Genes: 1165941.3.4879_21.peg

5. Ornithine Decarboxylase, EC 4.1.1.17
   proton + Ornithine → Carbon dioxide + Putrescine  (cytosol)
   Genes: (WP_001342032.1 or WP_000839768.1 or BD93_RS05750 or BD93_RS24545) or (WP_001120699.1 or BD93_RS25220)

6. Spermidine Synthase, EC 2.5.1.16
   S-Adenosylmethioninamine + Putrescine → 5-Methylthioadenosine + proton + Spermidine  (cytosol)
   Genes: WP_000818407.1 or BD93_RS07505

7. N-acetyl-g-glutamyl-phosphate reductase, EC 1.2.1.38
   2-acetamido-5-oxopentanoate + Nicotinamide adenine dinucleotide phosphate + hydrogenphosphate ⇌ N-acetyl-L-gamma-glutamyl phosphate(3-) + proton + Nicotinamide adenine dinucleotide phosphate - reduced  (cytosol)
   Genes: 1165941.3.3302.peg

8. L-Glutamate 5-Semialdehyde Dehydratase (Spontaneous)
   L-Glutamate 5-semialdehyde → 1-Pyrroline-5-carboxylate + Water + proton  (cytosol)

9. L-Glutamine:Pyruvate Aminotransferase, EC 2.6.1.15
   L-glutamine + Pyruvate → 2-oxoglutaramate + L-alanine  (cytosol)
   Genes: WP_000069228.1

Subsystem: Urea cycle